One subsystem of Cecum.out.p_ctg.gfa.seq.fa.len.linear.fa.bin.684 (ParkinsonLab/ChickenGIT_modeling), a genome-scale metabolic model of an organism or community that the file does not name: 3 reactions and 2 genes.

1. Formate:tetrahydrofolate ligase (ADP-forming), EC 6.3.4.3
   ATP + Formate + Tetrahydrofolate => Phosphate + ADP + 10-Formyltetrahydrofolate  (cytosol)
   Genes: sequence_5_110634_112310

2. 5,10-Methenyltetrahydrofolate 5-hydrolase(decyclizing), EC 3.5.4.9
   H2O + 5-10-Methenyltetrahydrofolate <=> H+ + 10-Formyltetrahydrofolate  (cytosol)
   Genes: sequence_5_112978_113811

3. 5,10-methylenetetrahydrofolate:NADP+ oxidoreductase, EC 1.5.1.5
   NADP + 5-10-Methylenetetrahydrofolate <=> NADPH + 5-10-Methenyltetrahydrofolate  (cytosol)
   Genes: sequence_5_112978_113811

Subsystem: folate transformations I